One subsystem of Citrobacter_youngae_Metacyc (JunGeng/Microbiota-D3), a genome-scale metabolic model of Citrobacter youngae: 4 reactions and 8 genes.

1. 2-keto-3-deoxygluconate kinase;2-dehydro-3-deoxygluconokinase;2-keto-3-deoxy-gluconate kinase;2-dehydro-3-deoxy-D-gluconate kinase;2-dehydro-3-deoxygluconate kinase, EC 2.7.1.178, 2.7.1.45
   2-dehydro-3-deoxy-D-gluconate + ATP => 2-dehydro-3-deoxy-D-gluconate 6-phosphate + ADP + H+  (system)
   Genes: WP_124021870.1

2. 2-dehydro-3-deoxy-D-gluconate-6-phosphate aldolase;2-keto-3-deoxygluconate 6-phosphate aldolase;2-dehydro-3-deoxy-phosphogluconate aldolase;2-dehydro-3-deoxy-D-gluconate-6-phosphate D-glyceraldehyde-3-phosphate-lyase (pyruvate-forming), EC 4.1.2.55, 4.1.2.14
   2-dehydro-3-deoxy-D-gluconate 6-phosphate => D-glyceraldehyde 3-phosphate + pyruvate  (system)
   Genes: kdgA or WP_124020781.1 or WP_124021895.1

3. 5-dehydro-4-deoxy-D-glucuronate isomerase;4-deoxy-L-threo-5-hexosulose-uronate ketol-isomerase, EC 5.3.1.17
   5-dehydro-4-deoxy-D-glucuronate <=> 3-deoxy-D-glycero-2,5-hexodiulosonate  (system)
   Genes: WP_124020925.1 or WP_124021003.1

4. 2,5-didehydro-3-deoxy-L-galactonate 5-reductase;2-dehydro-3-deoxy-D-gluconate 5-dehydrogenase;2-keto-3-deoxy-D-gluconate dehydrogenase, EC 1.1.1.127
   2-dehydro-3-deoxy-D-gluconate + NAD+ <=> 3-deoxy-D-glycero-2,5-hexodiulosonate + NADH + H+  (system)
   Genes: kduD or WP_124021687.1

Subsystem: 4-deoxy-L-threo-hex-4-enopyranuronate degradation